# De Novo Triacylglycerol Biosynthesis TG(14:1(9Z)/18:1(11Z)/24:1(15Z)) (SMP0020826, PW021701)

Organism: Homo sapiens
Category: Metabolite Pathway / Metabolic

## Description
A triglyceride (TG, triacylglycerol, TAG, or triacylglyceride) is an ester derived from glycerol and three fatty acids. Triglycerides are the main constituents of body fat in humans and other animals, as well as vegetable fat. They are also present in the blood to enable the bidirectional transference of adipose fat and blood glucose from the liver, and are a major component of human skin oils. (Wikipedia) De novo biosynthesis of triglycerides is also known as the phosphatidic acid pathway, and it is mainly associated with the liver and adipose tissue. All membrane-localized enzymes are coloured dark green in the image. First, dihydroxyacetone phosphate (or glycerone phosphate) from glycolysis is used by the cytosolic enzyme glycerol-3-phosphate dehydrogenase [NAD(+)] to synthesize sn-glycerol 3-phosphate. Second, the mitochondrial outer membrane enzyme glycerol-3-phosphate acyltransferase esterifies an acyl-group to the sn-1 position of sn-glycerol 3-phosphate to form 1-acyl-sn-glycerol 3-phosphate (lysophosphatidic acid or LPA). The next three steps are localized to the endoplasmic reticulum membrane. The enzyme 1-acyl-sn-glycerol-3-phosphate acyltransferase converts LPA into phosphatidic acid (1,2-diacyl-sn-glycerol 3-phosphate) by esterifying an acyl-group to the sn-2 position of the glycerol backbone. Next, magnesium-dependent phosphatidate phosphatase catalyzes the conversion of phosphatidic acid into diacylglycerol. Last, the enzyme diacylglycerol O-acyltransferase synthesizes triacylglycerol from diacylglycerol and a fatty acyl-CoA.

## Reactions and transport
1. NADH + Dihydroxyacetone phosphate + Hydrogen Ion => NAD + Glycerol 3-phosphate; catalyst: Glycerol-3-phosphate dehydrogenase [NAD(+)], cytoplasmic (GPD1)
2. Myristoleoyl-CoA + Glycerol 3-phosphate => Coenzyme A + LPA(14:1(9Z)/0:0); catalyst: Glycerol-3-phosphate acyltransferase 1, mitochondrial (GPAM)
3. LPA(14:1(9Z)/0:0) + cis-Vaccenoyl-CoA => Coenzyme A + PA(14:1(9Z)/18:1(11Z)); catalyst: 1-acyl-sn-glycerol-3-phosphate acyltransferase alpha (AGPAT1)
4. Water + PA(14:1(9Z)/18:1(11Z)) => DG(14:1(9Z)/18:1(11Z)/0:0) + Phosphate; catalyst: Phosphatidate phosphatase LPIN1 (LPIN1)
5. Nervonoyl-CoA + DG(14:1(9Z)/18:1(11Z)/0:0) => Coenzyme A + TG(14:1(9Z)/18:1(11Z)/24:1(15Z)); catalyst: Diacylglycerol O-acyltransferase 1 (DGAT1)

## Linked pathways
Glycolysis via Dihydroxyacetone phosphate

## Proteins
Glycerol-3-phosphate acyltransferase 1, mitochondrial (GPAM, Q9HCL2); Glycerol-3-phosphate dehydrogenase [NAD(+)], cytoplasmic (GPD1, P21695); 1-acyl-sn-glycerol-3-phosphate acyltransferase alpha (AGPAT1, Q99943); Diacylglycerol O-acyltransferase 1 (DGAT1, O75907); Phosphatidate phosphatase LPIN1 (LPIN1, Q14693)

## Metabolites
Coenzyme A; DG(14:1(9Z)/18:1(11Z)/0:0); Dihydroxyacetone phosphate; Glycerol 3-phosphate; Hydrogen Ion; LPA(14:1(9Z)/0:0); Myristoleoyl-CoA; NAD; NADH; Nervonoyl-CoA; PA(14:1(9Z)/18:1(11Z)); Phosphate; TG(14:1(9Z)/18:1(11Z)/24:1(15Z)); Water; cis-Vaccenoyl-CoA

## References
PMID 18238778, PMID 21873652, PMID 16214399, PMID 8944226, PMID 24549054, PMID 7772607, PMID 14702039, PMID 17974005